One subsystem of EMBL GEMs Prevotella dentalis DSM 3688, a genome-scale metabolic model of Prevotella dentalis DSM 3688: 3 reactions and 2 genes.
The model file names no subsystems; reactions are grouped by the subsystem or pathway that their identifiers have in BiGG, VMH, KEGG or MetaCyc, so a group may be only a fragment of its pathway.

1. Agmatine deaminase, EC 3.5.3.12
   Agmatine + H2O → H+ + Ammonium + N-Carbamoylputrescine  (cytosol)
   Genes: WP_005846221.1

2. N-carbamoylputrescine amidohydrolase
   2 H+ + 2 H2O + N-Carbamoylputrescine → Bicarbonate + Ammonium + Putrescine  (cytosol)
   Genes: WP_005846223.1

3. Nitrite Reductase (Menaquinole-8, periplasm)
   3 Menaquinol 8 [cytosol] + 2 H+ [periplasm] + Nitrite [periplasm] → 3 Menaquinone 8 [cytosol] + 2 H2O [periplasm] + Ammonium [periplasm]

Genes: WP_005846221.1, WP_005846223.1

Subsystem: Nitrogen metabolism